Cardiolipin Biosynthesis CL(20:4(5Z,8Z,11Z,14Z)/18:2(9Z,12Z)/20:2(11Z,14Z)/22:5(7Z,10Z,13Z,16Z,19Z)) (SMP0704334)

Organism: Rattus norvegicus
Category: Metabolite Pathway / Metabolic

Description
Cardiolipin (CL) is an important component of the inner mitochondrial membrane where it constitutes about 20% of the total lipid composition. It is essential for the optimal function of numerous enzymes that are involved in mitochondrial energy metabolism (Wikipedia). Cardiolipin biosynthesis occurs mainly in the mitochondria, but there also exists an alternative synthesis route for CDP-diacylglycerol that takes place in the endoplasmic reticulum. This second route may supplement this pathway. All membrane-localized enzymes are coloured dark green in the image. First, dihydroxyacetone phosphate (or glycerone phosphate) from glycolysis is used by the cytosolic enzyme glycerol-3-phosphate dehydrogenase [NAD(+)] to synthesize sn-glycerol 3-phosphate. Second, the mitochondrial outer membrane enzyme glycerol-3-phosphate acyltransferase esterifies an acyl-group to the sn-1 position of sn-glycerol 3-phosphate to form 1-acyl-sn-glycerol 3-phosphate (lysophosphatidic acid or LPA). Third, the enzyme 1-acyl-sn-glycerol-3-phosphate acyltransferase converts LPA into phosphatidic acid (PA or 1,2-diacyl-sn-glycerol 3-phosphate) by esterifying an acyl-group to the sn-2 position of the glycerol backbone. PA is then transferred to the inner mitochondrial membrane to continue cardiolipin synthesis. Fourth, magnesium-dependent phosphatidate cytidylyltransferase catalyzes the conversion of PA into CDP-diacylglycerol. Fifth, CDP-diacylglycerol--glycerol-3-phosphate 3-phosphatidyltransferase synthesizes phosphatidylglycerophosphate (PGP). Sixth, phosphatidylglycerophosphatase and protein-tyrosine phosphatase dephosphorylates PGP to form phosphatidylglycerol (PG). Last, cardiolipin synthase catalyzes the synthesis of cardiolipin by transferring a phosphatidyl group from a second CDP-diacylglycerol to PG. It requires a divalent metal cation cofactor.

References
PMID 15057822, PMID 22673903, PMID 15489334, PMID 15632090